Pathway: Biosynthesis of secondary metabolites - Winmispira thermophila DSM 6192 (part 2 of 2)
KEGG pathway sta01110
Organism: Winmispira thermophila DSM 6192 (Prokaryotes > Bacteria > Spirochaetota > Winmispira)
Derived from the reference map by orthology, which does not show that the pathway is active here.

Further reactions
* trans,trans-Farnesyl diphosphate <=> di-trans,poly-cis-Undecaprenyl diphosphate. trans,trans-Farnesyl diphosphate + 8 Isopentenyl diphosphate <=> di-trans,poly-cis-Undecaprenyl diphosphate + 8 Diphosphate (R06447, EC 2.5.1.31). Catalysed by undecaprenyl diphosphate synthase: STHERM_c13090.
* Acyl-carrier protein + Malonyl-CoA <=> Malonyl-[acyl-carrier protein]. Malonyl-CoA + Acyl-carrier protein <=> CoA + Malonyl-[acyl-carrier protein] (R01626, EC 2.3.1.39). Catalysed by [acyl-carrier-protein] S-malonyltransferase: STHERM_c21550.
* Acetyl-CoA <=> Malonyl-CoA. ATP + Acetyl-CoA + HCO3- <=> ADP + Orthophosphate + Malonyl-CoA (R00742, EC 6.4.1.2). Catalysed by acetyl-CoA carboxylase, biotin carboxylase subunit: STHERM_c08570; acetyl-CoA carboxylase carboxyl transferase subunit alpha: STHERM_c08590; acetyl-CoA carboxylase carboxyl transferase subunit beta: STHERM_c08580; acetyl-CoA carboxylase biotin carboxyl carrier protein: STHERM_c08560.
* cis-beta-D-Glucosyl-2-hydroxycinnamate <=> cis-2-Hydroxycinnamate. cis-beta-D-Glucosyl-2-hydroxycinnamate + H2O <=> cis-2-Hydroxycinnamate + D-Glucose (R04998, EC 3.2.1.21). Catalysed by beta-glucosidase: STHERM_c04000, STHERM_c13940, STHERM_c14600, STHERM_c17240; beta-glucosidase: STHERM_c21030.
* Malonyl-CoA <=> Dodecanoyl-[acyl-carrier protein]. Malonyl-CoA + Acetyl-CoA <=> Dodecanoyl-[acyl-carrier protein] (R11671). Catalysed by 3-oxoacyl-[acyl-carrier protein] reductase: STHERM_c00440, STHERM_c04220, STHERM_c11820, STHERM_c21540; [acyl-carrier-protein] S-malonyltransferase: STHERM_c21550.
* Glycerone phosphate <=> sn-Glycerol 1-phosphate. sn-Glycerol 1-phosphate + NAD+ <=> Glycerone phosphate + NADH + H+ (R05679, EC 1.1.1.261). Catalysed by glycerol-1-phosphate dehydrogenase [NAD(P)+]: STHERM_c14750.
* Glycerone phosphate <=> sn-Glycerol 1-phosphate. sn-Glycerol 1-phosphate + NADP+ <=> Glycerone phosphate + NADPH + H+ (R05680, EC 1.1.1.261). Catalysed by glycerol-1-phosphate dehydrogenase [NAD(P)+]: STHERM_c14750.
* Pyruvate <=> Phosphoenolpyruvate. ATP + Pyruvate <=> ADP + Phosphoenolpyruvate (R00200, EC 2.7.1.40). Catalysed by pyruvate kinase: STHERM_c01140.
* Pyruvate <=> Acetyl-CoA. Pyruvate + CoA + NAD+ <=> Acetyl-CoA + CO2 + NADH + H+ (R00209, EC 1.2.1.104). Catalysed by pyruvate dehydrogenase E1 component subunit alpha: STHERM_c19620; pyruvate dehydrogenase E1 component subunit beta: STHERM_c19610; dihydrolipoyl dehydrogenase: STHERM_c14890; pyruvate dehydrogenase E2 component (dihydrolipoyllysine-residue acetyltransferase): STHERM_c08240, STHERM_c19600.
* Pyruvate <=> Acetyl-CoA. 2 Reduced ferredoxin + Acetyl-CoA + CO2 + 2 H+ <=> 2 Oxidized ferredoxin + Pyruvate + CoA (R01196, EC 1.2.7.1). Catalysed by pyruvate-ferredoxin/flavodoxin oxidoreductase: STHERM_c16630.
* Oxaloacetate <=> Phosphoenolpyruvate. GTP + Oxaloacetate <=> GDP + Phosphoenolpyruvate + CO2 (R00431, EC 4.1.1.32). Catalysed by phosphoenolpyruvate carboxykinase (GTP): STHERM_c21600.
* Oxaloacetate <=> Phosphoenolpyruvate. ITP + Oxaloacetate <=> IDP + Phosphoenolpyruvate + CO2 (R00726, EC 4.1.1.32). Catalysed by phosphoenolpyruvate carboxykinase (GTP): STHERM_c21600.
* L-Tyrosine <=> 3-(4-Hydroxyphenyl)pyruvate. L-Tyrosine + 2-Oxoglutarate <=> 3-(4-Hydroxyphenyl)pyruvate + L-Glutamate (R00734, EC 2.6.1.9). Catalysed by histidinol-phosphate aminotransferase: STHERM_c13430.
* Dimethylallyl diphosphate <=> tRNA containing 6-isopentenyladenosine. Dimethylallyl diphosphate + tRNA adenine <=> Diphosphate + tRNA containing 6-isopentenyladenosine (R01122, EC 2.5.1.75). Catalysed by tRNA dimethylallyltransferase: STHERM_c12200.
* Dimethylallyl diphosphate <=> 1-Hydroxy-2-methyl-2-butenyl 4-diphosphate. Dimethylallyl diphosphate + 2 Oxidized ferredoxin + H2O <=> 1-Hydroxy-2-methyl-2-butenyl 4-diphosphate + 2 Reduced ferredoxin + 2 H+ (R08210, EC 1.17.7.4). Catalysed by 4-hydroxy-3-methylbut-2-en-1-yl diphosphate reductase: STHERM_c17130.
* 6-Amino-6-deoxyfutalosine <=> Dehypoxanthine futalosine. 6-Amino-6-deoxyfutalosine + H2O <=> Dehypoxanthine futalosine + Adenine (R10668, EC 3.2.2.30). Catalysed by adenosylhomocysteine/aminodeoxyfutalosine nucleosidase: STHERM_c12670.
* Menaquinone <=> Menaquinol. Menaquinone + H+ + NADH <=> Menaquinol + NAD+ (R02964, EC 1.6.5.2). Catalysed by NAD(P)H dehydrogenase (quinone): STHERM_c06030, wrbA (STHERM_c11830); NAD(P)H dehydrogenase (quinone): STHERM_c17810.
* Phylloquinol <=> Phylloquinone. Phylloquinone + NADH + H+ <=> Phylloquinol + NAD+ (R03816, EC 1.6.5.2). Catalysed by NAD(P)H dehydrogenase (quinone): STHERM_c06030, wrbA; NAD(P)H dehydrogenase (quinone): STHERM_c17810.
* L-Valine <=> 3-Methyl-2-oxobutanoic acid. L-Valine + Pyruvate <=> 3-Methyl-2-oxobutanoic acid + L-Alanine (R01215, EC 2.6.1.66). Catalysed by alanine-synthesizing transaminase: STHERM_c14400.
* 2-Oxoglutarate <=> Succinyl-CoA. 2-Oxoglutarate + CoA + NAD+ <=> Succinyl-CoA + CO2 + NADH + H+ (R08549, EC 1.2.1.105). Catalysed by dihydrolipoyl dehydrogenase: STHERM_c14890.
* L-Glutamate <=> 2-Oxoglutarate. 2 L-Glutamate + NADP+ <=> L-Glutamine + 2-Oxoglutarate + NADPH + H+ (R00114, EC 1.4.1.13). Catalysed by glutamate synthase (NADPH) large chain: STHERM_c10240; glutamate synthase (NADPH) small chain: STHERM_c10250, STHERM_c12570.
* L-Glutamate <=> L-Glutamyl 5-phosphate. ATP + L-Glutamate <=> ADP + L-Glutamyl 5-phosphate (R00239, EC 2.7.2.11). Catalysed by glutamate 5-kinase: STHERM_c19790.
* L-Glutamate <=> N-Acetyl-L-glutamate. Acetyl-CoA + L-Glutamate <=> CoA + N-Acetyl-L-glutamate (R00259, EC 2.3.1.1). Catalysed by glutamate N-acetyltransferase / amino-acid N-acetyltransferase: argJ (STHERM_c16820); amino-acid N-acetyltransferase: STHERM_c17320.
* N-Acetyl-L-glutamate <=> N-Acetyl-L-glutamate 5-phosphate. ATP + N-Acetyl-L-glutamate <=> ADP + N-Acetyl-L-glutamate 5-phosphate (R02649, EC 2.7.2.8). Catalysed by acetylglutamate kinase: STHERM_c20040.
* Protoporphyrin <=> Magnesium protoporphyrin. ATP + Protoporphyrin + Magnesium cation + H2O <=> ADP + Orthophosphate + Magnesium protoporphyrin + 2 H+ (R03877, EC 6.6.1.1). Catalysed by magnesium chelatase subunit I: STHERM_c13550.
* 3-Phospho-D-glycerate <=> 3-Phospho-D-glyceroyl phosphate. ATP + 3-Phospho-D-glycerate <=> ADP + 3-Phospho-D-glyceroyl phosphate (R01512, EC 2.7.2.3). Catalysed by phosphoglycerate kinase: STHERM_c09800.
* 3-Phospho-D-glycerate <=> 3-Phosphonooxypyruvate. 3-Phospho-D-glycerate + NAD+ <=> 3-Phosphonooxypyruvate + NADH + H+ (R01513, EC 1.1.1.95). Catalysed by D-3-phosphoglycerate dehydrogenase / 2-oxoglutarate reductase: STHERM_c01490, STHERM_c04240.
* L-Serine <=> O-Phospho-L-serine. O-Phospho-L-serine + H2O <=> L-Serine + Orthophosphate (R00582, EC 3.1.3.3). Catalysed by phosphoserine / homoserine phosphotransferase: STHERM_c21790.
* O-Phospho-L-serine <=> 3-Phosphonooxypyruvate. O-Phospho-L-serine + 2-Oxoglutarate <=> 3-Phosphonooxypyruvate + L-Glutamate (R04173, EC 2.6.1.52). Catalysed by phosphoserine aminotransferase: STHERM_c01500.
* L-Homocysteine <=> L-Methionine. 5-Methyltetrahydrofolate + L-Homocysteine <=> Tetrahydrofolate + L-Methionine (R00946, EC 2.1.1.13). Catalysed by 5-methyltetrahydrofolate--homocysteine methyltransferase: metH (STHERM_c02150).
* 2-(2'-Methylthio)ethylmalic acid <=> 3-(2'-Methylthio)ethylmalic acid (R08620, EC 4.2.1.170). Catalysed by 3-isopropylmalate/(R)-2-methylmalate dehydratase large subunit: STHERM_c01230, STHERM_c20900.
* 2-Oxo-5-methylthiopentanoic acid <=> Homomethionine. 2-Oxo-5-methylthiopentanoic acid + L-Amino acid <=> Homomethionine + 2-Oxo acid (R08622, EC 2.6.1.-). Catalysed by branched-chain amino acid aminotransferase: ilvE.
* L-Homocysteine <=> L-Methionine. 5-Methyltetrahydropteroyltri-L-glutamate + L-Homocysteine <=> Tetrahydropteroyltri-L-glutamate + L-Methionine (R04405, EC 2.1.1.14). Catalysed by 5-methyltetrahydropteroyltriglutamate--homocysteine methyltransferase: STHERM_c16680.
* D-Glycerate <=> 2-Phospho-D-glycerate. D-Glycerate + ATP <=> 2-Phospho-D-glycerate + ADP (R08572, EC 2.7.1.165). Catalysed by glycerate 2-kinase: STHERM_c19830.
* 2-Phospho-D-glycerate <=> Phosphoenolpyruvate. 2-Phospho-D-glycerate <=> Phosphoenolpyruvate + H2O (R00658, EC 4.2.1.11). Catalysed by enolase 1/2/3: STHERM_c20080.
* 2-Phospho-D-glycerate <=> 3-Phospho-D-glycerate (R01518, EC 5.4.2.12). Catalysed by 2,3-bisphosphoglycerate-independent phosphoglycerate mutase: apgM (STHERM_c04770).
* Ammonia <=> L-Glutamine. L-Glutamine + H2O <=> L-Glutamate + Ammonia (R00256, EC 6.3.5.5). Catalysed by carbamoyl-phosphate synthase large subunit: STHERM_c07390; carbamoyl-phosphate synthase small subunit: STHERM_c07380.
* L-Proline <=> (S)-1-Pyrroline-5-carboxylate. L-Proline + NAD+ <=> (S)-1-Pyrroline-5-carboxylate + NADH + H+ (R01248, EC 1.5.1.2). Catalysed by pyrroline-5-carboxylate reductase: STHERM_c19410.
* L-Proline <=> (S)-1-Pyrroline-5-carboxylate. L-Proline + NADP+ <=> (S)-1-Pyrroline-5-carboxylate + NADPH + H+ (R01251, EC 1.5.1.2). Catalysed by pyrroline-5-carboxylate reductase: STHERM_c19410.
* Phosphatidate <=> CDP-diacylglycerol. CTP + Phosphatidate <=> Diphosphate + CDP-diacylglycerol (R01799, EC 2.7.7.41). Catalysed by phosphatidate cytidylyltransferase: STHERM_c13100.
* Phosphatidate <=> 1-Acyl-sn-glycerol 3-phosphate. Phosphatidate + CoA <=> 1-Acyl-sn-glycerol 3-phosphate + Acyl-CoA (R02241, EC 2.3.1.51). Catalysed by 1-acyl-sn-glycerol-3-phosphate acyltransferase: STHERM_c00320, STHERM_c17640.
* ADP <=> ATP. ATP + NDP <=> ADP + Nucleoside triphosphate (R00331, EC 2.7.4.6). Catalysed by nucleoside-diphosphate kinase: STHERM_c17330.
* L-Glutamate 5-semialdehyde <=> L-Glutamyl 5-phosphate. L-Glutamate 5-semialdehyde + Orthophosphate + NADP+ <=> L-Glutamyl 5-phosphate + NADPH + H+ (R03313, EC 1.2.1.41). Catalysed by glutamate-5-semialdehyde dehydrogenase: STHERM_c19780.
* N-Acetyl-L-glutamate 5-semialdehyde <=> N-Acetyl-L-glutamate 5-phosphate. N-Acetyl-L-glutamate 5-semialdehyde + Orthophosphate + NADP+ <=> N-Acetyl-L-glutamate 5-phosphate + NADPH + H+ (R03443, EC 1.2.1.38). Catalysed by N-acetyl-gamma-glutamyl-phosphate reductase: STHERM_c20030.
* sn-Glycerol 3-phosphate <=> Glycerone phosphate. sn-Glycerol 3-phosphate + NAD+ <=> Glycerone phosphate + NADH + H+ (R00842, EC 1.1.1.94). Catalysed by glycerol-3-phosphate dehydrogenase (NAD(P)+): STHERM_c21120.
* sn-Glycerol 3-phosphate <=> Glycerone phosphate. sn-Glycerol 3-phosphate + NADP+ <=> Glycerone phosphate + NADPH + H+ (R00844, EC 1.1.1.94). Catalysed by glycerol-3-phosphate dehydrogenase (NAD(P)+): STHERM_c21120.
* sn-Glycerol 3-phosphate <=> 1-Acyl-sn-glycerol 3-phosphate. Acyl phosphate + sn-Glycerol 3-phosphate <=> 1-Acyl-sn-glycerol 3-phosphate + Orthophosphate (R12241, EC 2.3.1.275). Catalysed by acyl phosphate:glycerol-3-phosphate acyltransferase: STHERM_c14880.
* D-Ribulose 5-phosphate <=> D-Xylulose 5-phosphate (R01529, EC 5.1.3.1). Catalysed by ribulose-phosphate 3-epimerase: STHERM_c16660.
* D-Fructose 6-phosphate <=> D-Fructose 1,6-bisphosphate. ATP + D-Fructose 6-phosphate <=> ADP + D-Fructose 1,6-bisphosphate (R00756, EC 2.7.1.11). Catalysed by 6-phosphofructokinase 1: STHERM_c02670; ATP-dependent phosphofructokinase / diphosphate-dependent phosphofructokinase: pfkA3 (STHERM_c00290), STHERM_c02570.
* D-Fructose 1,6-bisphosphate <=> Glycerone phosphate + D-Glyceraldehyde 3-phosphate (R01068, EC 4.1.2.13). Catalysed by fructose-bisphosphate aldolase, class II: STHERM_c07850.
* D-Glyceraldehyde 3-phosphate <=> Glycerone phosphate (R01015, EC 5.3.1.1). Catalysed by triosephosphate isomerase (TIM): STHERM_c09810.
* D-Glyceraldehyde 3-phosphate <=> 3-Phospho-D-glyceroyl phosphate. D-Glyceraldehyde 3-phosphate + Orthophosphate + NAD+ <=> 3-Phospho-D-glyceroyl phosphate + NADH + H+ (R01061, EC 1.2.1.12). Catalysed by glyceraldehyde 3-phosphate dehydrogenase (phosphorylating): STHERM_c09790.
* D-Glyceraldehyde 3-phosphate + D-Fructose 6-phosphate <=> D-Erythrose 4-phosphate + D-Xylulose 5-phosphate. D-Fructose 6-phosphate + D-Glyceraldehyde 3-phosphate <=> D-Erythrose 4-phosphate + D-Xylulose 5-phosphate (R01067, EC 2.2.1.1). Catalysed by transketolase: STHERM_c01340.
* D-Glyceraldehyde 3-phosphate + Sedoheptulose 7-phosphate <=> D-Xylulose 5-phosphate + D-Ribose 5-phosphate. Sedoheptulose 7-phosphate + D-Glyceraldehyde 3-phosphate <=> D-Ribose 5-phosphate + D-Xylulose 5-phosphate (R01641, EC 2.2.1.1). Catalysed by transketolase: STHERM_c01340.
* D-Ribose 5-phosphate <=> 5-Phospho-alpha-D-ribose 1-diphosphate. ATP + D-Ribose 5-phosphate <=> AMP + 5-Phospho-alpha-D-ribose 1-diphosphate (R01049, EC 2.7.6.1). Catalysed by ribose-phosphate pyrophosphokinase: STHERM_c13320.
* D-Ribose 5-phosphate <=> D-Ribulose 5-phosphate (R01056, EC 5.3.1.6). Catalysed by ribose 5-phosphate isomerase A: STHERM_c16670.
* D-Fructose 6-phosphate <=> D-Fructose 1,6-bisphosphate. Diphosphate + D-Fructose 6-phosphate <=> Orthophosphate + D-Fructose 1,6-bisphosphate (R00764, EC 2.7.1.90). Catalysed by diphosphate-dependent phosphofructokinase: STHERM_c17480; ATP-dependent phosphofructokinase / diphosphate-dependent phosphofructokinase: pfkA3, STHERM_c02570.
* 2-Oxoadipate <=> Glutaryl-CoA. 2-Oxoadipate + CoA + NAD+ <=> Glutaryl-CoA + CO2 + NADH + H+ (R01933, EC 1.2.1.-). Catalysed by dihydrolipoyl dehydrogenase: STHERM_c14890.
* Deacetylcephalosporin C <=> Cephalosporin C. Cephalosporin C + H2O <=> Deacetylcephalosporin C + Acetate (R03062, EC 3.1.1.41). Catalysed by cephalosporin-C deacetylase: STHERM_c04720.
* Indole <=> L-Tryptophan. L-Serine + Indole <=> L-Tryptophan + H2O (R00674, EC 4.2.1.20). Catalysed by tryptophan synthase alpha chain: STHERM_c01850; tryptophan synthase beta chain: STHERM_c01840; tryptophan synthase beta chain: STHERM_c18760.
* L-Arginine <=> Agmatine. L-Arginine <=> Agmatine + CO2 (R00566, EC 4.1.1.19). Catalysed by arginine decarboxylase: STHERM_c05660.
* Agmatine <=> N1-[(S)-3-amino-3-carboxypropyl]agmatine. N1-[(S)-3-amino-3-carboxypropyl]agmatine + NADP+ + H2O <=> Agmatine + L-Aspartate 4-semialdehyde + NADPH + H+ (R13291, EC 1.5.1.55). Catalysed by carboxyaminopropylagmatine dehydrogenase: STHERM_c02980.
* N1-[(S)-3-amino-3-carboxypropyl]agmatine <=> N1-(3-Aminopropyl)agmatine. N1-[(S)-3-amino-3-carboxypropyl]agmatine <=> N1-(3-Aminopropyl)agmatine + CO2 (R13284, EC 4.1.1.127). Catalysed by carboxyaminopropylagmatine decarboxylase: STHERM_c02990.
* N1-(3-Aminopropyl)agmatine <=> Spermidine. N1-(3-Aminopropyl)agmatine + H2O <=> Spermidine + Urea (R10347, EC 3.5.3.24). Catalysed by N1-aminopropylagmatine ureohydrolase: STHERM_c03000.
* Isocitrate <=> Oxalosuccinate. Isocitrate + NADP+ <=> Oxalosuccinate + NADPH + H+ (R01899, EC 1.1.1.42). Catalysed by isocitrate dehydrogenase: STHERM_c18430.
* Oxalosuccinate <=> 2-Oxoglutarate. Oxalosuccinate <=> 2-Oxoglutarate + CO2 (R00268, EC 1.1.1.42). Catalysed by isocitrate dehydrogenase: STHERM_c18430.
* (S)-Malate <=> Fumarate. (S)-Malate <=> Fumarate + H2O (R01082, EC 4.2.1.2). Catalysed by fumarate hydratase, class II: STHERM_c20680.
* D-Glucose 1-phosphate <=> alpha-D-Glucose 6-phosphate (R00959, EC 5.4.2.2). Catalysed by phosphoglucomutase: STHERM_c11950.
* alpha-D-Glucose 6-phosphate <=> beta-D-Glucose 6-phosphate (R02739, EC 5.3.1.9). Catalysed by glucose-6-phosphate isomerase: STHERM_c20070.
* beta-D-Glucose 6-phosphate <=> D-Glucono-1,5-lactone 6-phosphate. beta-D-Glucose 6-phosphate + NADP+ <=> D-Glucono-1,5-lactone 6-phosphate + NADPH + H+ (R02736, EC 1.1.1.363, 1.1.1.49). Catalysed by glucose-6-phosphate 1-dehydrogenase: STHERM_c20000.
* D-Glucono-1,5-lactone 6-phosphate <=> 6-Phospho-D-gluconate. D-Glucono-1,5-lactone 6-phosphate + H2O <=> 6-Phospho-D-gluconate (R02035, EC 3.1.1.31). Catalysed by 6-phosphogluconolactonase: STHERM_c04800.
* 6-Phospho-D-gluconate <=> D-Ribulose 5-phosphate. 6-Phospho-D-gluconate + NADP+ <=> D-Ribulose 5-phosphate + CO2 + NADPH + H+ (R01528, EC 1.1.1.44). Catalysed by 6-phosphogluconate dehydrogenase: STHERM_c04150.
* 6-Phospho-D-gluconate <=> D-Ribulose 5-phosphate. 6-Phospho-D-gluconate + NAD+ <=> D-Ribulose 5-phosphate + CO2 + NADH + H+ (R10221, EC 1.1.1.343). Catalysed by 6-phosphogluconate dehydrogenase: STHERM_c04150.
* beta-D-Glucose 6-phosphate <=> D-Glucono-1,5-lactone 6-phosphate. beta-D-Glucose 6-phosphate + NAD+ <=> D-Glucono-1,5-lactone 6-phosphate + NADH + H+ (R10907, EC 1.1.1.363). Catalysed by glucose-6-phosphate 1-dehydrogenase: STHERM_c20000.
* alpha-D-Glucose 6-phosphate <=> beta-D-Fructose 6-phosphate (R02740, EC 5.3.1.9). Catalysed by glucose-6-phosphate isomerase: STHERM_c20070.
* alpha-D-Glucose 6-phosphate <=> D-Fructose 6-phosphate (R13199, EC 5.3.1.9). Catalysed by glucose-6-phosphate isomerase: STHERM_c20070.
* D-Glucose 1-phosphate <=> D-Glucose 6-phosphate (R08639, EC 5.4.2.2). Catalysed by phosphoglucomutase: STHERM_c11950.
* D-Glucose 6-phosphate <=> D-Glucose. ATP + D-Glucose <=> ADP + D-Glucose 6-phosphate (R00299, EC 2.7.1.2). Catalysed by glucokinase: STHERM_c06370.
* D-Glucose 6-phosphate <=> D-Fructose 6-phosphate (R00771, EC 5.3.1.9). Catalysed by glucose-6-phosphate isomerase: STHERM_c20070.
* 1D-myo-Inositol 3-phosphate <=> myo-Inositol. 1D-myo-Inositol 3-phosphate + H2O <=> myo-Inositol + Orthophosphate (R01187, EC 3.1.3.25). Catalysed by myo-inositol-1(or 4)-monophosphatase: STHERM_c06560.
* Starch <=> D-Glucose 1-phosphate. Starch + Orthophosphate <=> Amylose + D-Glucose 1-phosphate (R02111, EC 2.4.1.1). Catalysed by glycogen phosphorylase: STHERM_c14440.
* Starch <=> Maltose + Dextrin. Starch <=> Dextrin + Maltose (R02112, EC 3.2.1.1). Catalysed by alpha-amylase: STHERM_c15980.
* Maltodextrin <=> Maltose. Maltodextrin + H2O <=> Maltose (R11262, EC 3.2.1.1). Catalysed by alpha-amylase: STHERM_c15980.
* L-Homoserine <=> O-Succinyl-L-homoserine. Succinyl-CoA + L-Homoserine <=> CoA + O-Succinyl-L-homoserine (R01777, EC 2.3.1.46). Catalysed by homoserine O-acetyltransferase/O-succinyltransferase: STHERM_c07830.
* L-Threonine <=> Glycine. L-Threonine <=> Glycine + Acetaldehyde (R00751, EC 4.1.2.48). Catalysed by threonine aldolase: STHERM_c20910.
* Aminofructose 6-phosphate <=> Iminoerythrose 4-phosphate. Aminofructose 6-phosphate + D-Ribose 5-phosphate <=> Iminoerythrose 4-phosphate + Sedoheptulose 7-phosphate (R06590, EC 2.2.1.1). Catalysed by transketolase: STHERM_c01340.
* AMP <=> ADP. ATP + AMP <=> 2 ADP (R00127, EC 2.7.4.3). Catalysed by adenylate kinase: STHERM_c08790.
* IMP <=> 1-(5'-Phosphoribosyl)-5-formamido-4-imidazolecarboxamide. IMP + H2O <=> 1-(5'-Phosphoribosyl)-5-formamido-4-imidazolecarboxamide (R01127, EC 3.5.4.10). Catalysed by phosphoribosylaminoimidazolecarboxamide formyltransferase / IMP cyclohydrolase: STHERM_c09950.
* IMP <=> Xanthosine 5'-phosphate. IMP + NAD+ + H2O <=> Xanthosine 5'-phosphate + NADH + H+ (R01130, EC 1.1.1.205). Catalysed by IMP dehydrogenase: STHERM_c10010.
* Xanthosine 5'-phosphate <=> Xanthosine. Xanthosine 5'-phosphate + H2O <=> Xanthosine + Orthophosphate (R02719, EC 3.1.3.5). Catalysed by 5'/3'-nucleotidase: surE (STHERM_c12650).
* Xanthosine <=> Xanthine. Xanthosine + Orthophosphate <=> Xanthine + alpha-D-Ribose 1-phosphate (R02297, EC 2.4.2.1). Catalysed by purine-nucleoside phosphorylase: STHERM_c22230.
* Sulfate <=> Adenylyl sulfate. ATP + Sulfate <=> Diphosphate + Adenylyl sulfate (R00529, EC 2.7.7.4). Catalysed by bifunctional enzyme CysN/CysC: STHERM_c16170; sulfate adenylyltransferase subunit 2: STHERM_c16180.
* 5-Phosphoribosylamine <=> 5-Phospho-alpha-D-ribose 1-diphosphate. 5-Phosphoribosylamine + Diphosphate + L-Glutamate <=> L-Glutamine + 5-Phospho-alpha-D-ribose 1-diphosphate + H2O (R01072, EC 2.4.2.14). Catalysed by amidophosphoribosyltransferase: STHERM_c12530.
* L-Leucine <=> 4-Methyl-2-oxopentanoate. L-Leucine + 2-Oxoglutarate <=> 4-Methyl-2-oxopentanoate + L-Glutamate (R01090, EC 2.6.1.42). Catalysed by branched-chain amino acid aminotransferase: ilvE.
* Butanoyl-CoA <=> Crotonoyl-CoA. Butanoyl-CoA + NAD+ <=> Crotonoyl-CoA + NADH + H+ (R01171, EC 1.3.1.44). Catalysed by enoyl-[acyl-carrier protein] reductase / trans-2-enoyl-CoA reductase (NAD+): STHERM_c16300.
* alpha-D-Glucose <=> beta-D-Glucose (R01602, EC 5.1.3.3). Catalysed by aldose 1-epimerase: STHERM_c02560, STHERM_c02600.
* beta-D-Glucose <=> beta-D-Glucose 6-phosphate. ATP + beta-D-Glucose <=> ADP + beta-D-Glucose 6-phosphate (R01600, EC 2.7.1.2). Catalysed by glucokinase: STHERM_c06370.
* Apo-[acyl-carrier protein] <=> Acyl-carrier protein. CoA + Apo-[acyl-carrier protein] <=> Adenosine 3',5'-bisphosphate + Acyl-carrier protein (R01625, EC 2.7.8.7). Catalysed by holo-[acyl-carrier protein] synthase: STHERM_c18350.
* alpha-D-Glucose <=> alpha-D-Glucose 6-phosphate. ATP + alpha-D-Glucose <=> ADP + alpha-D-Glucose 6-phosphate (R01786, EC 2.7.1.2). Catalysed by glucokinase: STHERM_c06370.
* N-Acetylornithine <=> N-Acetyl-L-glutamate 5-semialdehyde. N-Acetylornithine + 2-Oxoglutarate <=> N-Acetyl-L-glutamate 5-semialdehyde + L-Glutamate (R02283, EC 2.6.1.11). Catalysed by acetylornithine/N-succinyldiaminopimelate aminotransferase: STHERM_c20050.
* Prunasin <=> Mandelonitrile. Prunasin + H2O <=> Mandelonitrile + D-Glucose (R02558, EC 3.2.1.21). Catalysed by beta-glucosidase: STHERM_c04000, STHERM_c13940, STHERM_c14600, STHERM_c17240; beta-glucosidase: STHERM_c21030.
* Prunasin <=> Amygdalin. Prunasin + D-Glucose <=> Amygdalin + H2O (R02985, EC 3.2.1.21). Catalysed by beta-glucosidase: STHERM_c04000, STHERM_c13940, STHERM_c14600, STHERM_c17240; beta-glucosidase: STHERM_c21030.
* 5-Phosphoribosylamine <=> 5'-Phosphoribosylglycinamide. ATP + 5-Phosphoribosylamine + Glycine <=> ADP + Orthophosphate + 5'-Phosphoribosylglycinamide (R04144, EC 6.3.4.13). Catalysed by phosphoribosylamine---glycine ligase: STHERM_c12560.
* 5'-Phosphoribosylglycinamide <=> 5'-Phosphoribosyl-N-formylglycinamide. 10-Formyltetrahydrofolate + 5'-Phosphoribosylglycinamide <=> Tetrahydrofolate + 5'-Phosphoribosyl-N-formylglycinamide (R04325, EC 2.1.2.2). Catalysed by phosphoribosylglycinamide formyltransferase 1: STHERM_c12550.
* 5'-Phosphoribosyl-N-formylglycinamide <=> 2-(Formamido)-N1-(5'-phosphoribosyl)acetamidine. ATP + 5'-Phosphoribosyl-N-formylglycinamide + L-Glutamine + H2O <=> ADP + Orthophosphate + 2-(Formamido)-N1-(5'-phosphoribosyl)acetamidine + L-Glutamate (R04463, EC 6.3.5.3). Catalysed by phosphoribosylformylglycinamidine synthase: STHERM_c12510.
* 2-(Formamido)-N1-(5'-phosphoribosyl)acetamidine <=> Aminoimidazole ribotide. ATP + 2-(Formamido)-N1-(5'-phosphoribosyl)acetamidine <=> ADP + Orthophosphate + Aminoimidazole ribotide (R04208, EC 6.3.3.1). Catalysed by phosphoribosylformylglycinamidine cyclo-ligase: STHERM_c12540.
* 5-Carboxyamino-1-(5-phospho-D-ribosyl)imidazole <=> 1-(5-Phospho-D-ribosyl)-5-amino-4-imidazolecarboxylate (R07405, EC 5.4.99.18). Catalysed by 5-(carboxyamino)imidazole ribonucleotide mutase: STHERM_c12520.
* 1-(5-Phospho-D-ribosyl)-5-amino-4-imidazolecarboxylate <=> 1-(5'-Phosphoribosyl)-5-amino-4-(N-succinocarboxamide)-imidazole. ATP + 1-(5-Phospho-D-ribosyl)-5-amino-4-imidazolecarboxylate + L-Aspartate <=> ADP + Orthophosphate + 1-(5'-Phosphoribosyl)-5-amino-4-(N-succinocarboxamide)-imidazole (R04591, EC 6.3.2.6). Catalysed by phosphoribosylaminoimidazole-succinocarboxamide synthase: STHERM_c04510.
* 1-(5'-Phosphoribosyl)-5-amino-4-(N-succinocarboxamide)-imidazole <=> 1-(5'-Phosphoribosyl)-5-amino-4-imidazolecarboxamide. 1-(5'-Phosphoribosyl)-5-amino-4-(N-succinocarboxamide)-imidazole <=> Fumarate + 1-(5'-Phosphoribosyl)-5-amino-4-imidazolecarboxamide (R04559, EC 4.3.2.2). Catalysed by adenylosuccinate lyase: STHERM_c10000.
* 1-(5'-Phosphoribosyl)-5-amino-4-imidazolecarboxamide <=> 1-(5'-Phosphoribosyl)-5-formamido-4-imidazolecarboxamide. 10-Formyltetrahydrofolate + 1-(5'-Phosphoribosyl)-5-amino-4-imidazolecarboxamide <=> Tetrahydrofolate + 1-(5'-Phosphoribosyl)-5-formamido-4-imidazolecarboxamide (R04560, EC 2.1.2.3). Catalysed by phosphoribosylaminoimidazolecarboxamide formyltransferase / IMP cyclohydrolase: STHERM_c09950.
* UDP-glucose <=> D-Glucose 1-phosphate. UTP + D-Glucose 1-phosphate <=> Diphosphate + UDP-glucose (R00289, EC 2.7.7.9). Catalysed by UTP--glucose-1-phosphate uridylyltransferase: STHERM_c01020.
* D-Fructose <=> D-Fructose 6-phosphate. ATP + D-Fructose <=> ADP + D-Fructose 6-phosphate (R00760, EC 2.7.1.4). Catalysed by fructokinase: STHERM_c18040.
* Sucrose <=> D-Fructose. Sucrose + H2O <=> D-Fructose + D-Glucose (R00801, EC 3.2.1.20). Catalysed by alpha-glucosidase: STHERM_c10190.
* (S)-3-Methyl-2-oxopentanoic acid + Enzyme N6-(lipoyl)lysine <=> [Dihydrolipoyllysine-residue (2-methylpropanoyl)transferase] S-(2-methylbutanoyl)dihydrolipoyllysine + CO2 (R04225, EC 1.2.4.4). Catalysed by 2-oxoisovalerate dehydrogenase E1 component: STHERM_c08250, STHERM_c19760.
* Enzyme N6-(dihydrolipoyl)lysine + NAD+ <=> Enzyme N6-(lipoyl)lysine + NADH + H+ (R07618, EC 1.8.1.4). Catalysed by dihydrolipoyl dehydrogenase: STHERM_c14890.

Other genes on the map
* STHERM_c04570: pyruvate, phosphate dikinase [K01006; EC 2.7.9.1]

Modules complete in this genome
* Valine/isoleucine biosynthesis, pyruvate => valine / 2-oxobutanoate => isoleucine (M00019)
* Cysteine biosynthesis, serine => cysteine (M00021)
* Shikimate pathway, phosphoenolpyruvate + erythrose-4P => chorismate (M00022)
* Tryptophan biosynthesis, chorismate => tryptophan (M00023)
* Histidine biosynthesis, PRPP => histidine (M00026)
* Threonine biosynthesis, aspartate => homoserine => threonine (M00018)
* Leucine biosynthesis, 2-oxoisovalerate => 2-oxoisocaproate (M00432)

Related pathways
* Glycolysis / Gluconeogenesis; Citrate cycle (TCA cycle); Pentose phosphate pathway; Ascorbate and aldarate metabolism; Mycolic acid biosynthesis; Ubiquinone and other terpenoid-quinone biosynthesis; Arginine biosynthesis; Purine metabolism; Alanine, aspartate and glutamate metabolism; Glycine, serine and threonine metabolism; Monobactam biosynthesis; Cysteine and methionine metabolism; Valine, leucine and isoleucine degradation; Valine, leucine and isoleucine biosynthesis; Lysine biosynthesis; Carbapenem biosynthesis; Histidine metabolism; Phenylalanine, tyrosine and tryptophan biosynthesis; Phosphonate and phosphinate metabolism; Cyanoamino acid metabolism; Starch and sucrose metabolism; Streptomycin biosynthesis; Glycerophospholipid metabolism; Glyoxylate and dicarboxylate metabolism; Butanoate metabolism; Riboflavin metabolism; Pantothenate and CoA biosynthesis; Porphyrin metabolism; Terpenoid backbone biosynthesis; Biosynthesis of various antibiotics; Biosynthesis of various plant secondary metabolites
